blankName (saracardoso/Metabolic_Models): Glucocorticoid biosynthesis
Organism: Homo sapiens
11 reactions and 8 genes.

- NAD+ + pregnenolone -> H+ + NADH + pregn-5-ene-3,20-dione in the cytosol. MAR01979 (EC 1.1.1.145), encoded by HSD3B1 or HSD3B2. PMID 2243100, 2770297, 1944309, 12832414. Closed in the default model.
- pregn-5-ene-3,20-dione -> progesterone in the cytosol. MAR01980 (EC 5.3.3.1), encoded by HSD3B1 or HSD3B2. PMID 2243100, 2770297, 1944309, 12832414. Closed in the default model.
- H+ + NADPH + O2 + progesterone -> 17alpha-hydroxyprogesterone + H2O + NADP+ in the cytosol. MAR01981 (EC 1.14.99.9), encoded by CYP17A1. PMID 10406467.
- 17alpha-hydroxyprogesterone + NADPH + O2 -> 4-androstene-3,17-dione + acetate + H2O + NADP+ in the cytosol. MAR01985 (EC 1.14.99.-), encoded by CYP17A1 or BCO2. PMID 7578007, 10049998, 10049998, 7578007.
- 17alpha-hydroxyprogesterone + H+ + NADPH + O2 -> 11-deoxycortisol + H2O + NADP+ in the cytosol. MAR01988 (EC 1.14.99.10), encoded by CYP21A2. PMID 3487786, 3038528.
- 17alpha-hydroxyprogesterone + NADPH + O2 -> 4-androstene-3,17-dione + acetate + H2O + NADP+ in the endoplasmic reticulum. MAR01987 (EC 1.14.99.-), encoded by CYP17A1 or BCO2. PMID 7578007, 10049998, 10049998, 7578007. Closed in the default model.
- 11-deoxycortisol + H+ + NADPH + O2 -> cortisol + H2O + NADP+ in the mitochondria. MAR01995 (EC 1.14.15.4), encoded by CYP11B1 or CYP11B2. PMID 2592361, 1741400, 9536209. Closed in the default model.
- cortisol + H+ + 2 NADPH + O2 -> 11beta-hydroxyandrost-4-ene-3,17-dione + acetate + 2 H2O + 2 NADP+ in the mitochondria. MAR02000 (EC 1.14.15.4, 1.14.99.-), encoded by CYP17A1 or CYP11B1 or CYP11B2 or BCO2. PMID 10049998.
- cortisol + NADP+ -> cortisone + H+ + NADPH in the cytosol. MAR01996 (EC 1.1.1.146), encoded by HSD11B1. PMID 1885595.
- cortisol + H+ + 2 NADPH + O2 -> 11beta-hydroxyandrost-4-ene-3,17-dione + acetate + 2 H2O + 2 NADP+ in the cytosol. MAR01999 (EC 1.14.15.4, 1.14.99.9), encoded by CYP17A1 or CYP11B1 or CYP11B2 or BCO2. PMID 10049998.
- cortisol + H+ + 2 NADPH + O2 -> 11beta-hydroxyandrost-4-ene-3,17-dione + acetate + 2 H2O + 2 NADP+ in the endoplasmic reticulum. MAR02001 (EC 1.14.15.4, 1.14.99.-), encoded by CYP17A1 or CYP11B1 or CYP11B2 or BCO2. PMID 10049998. Closed in the default model.